Vitamin A metabolism in Klebsiella pneumoniae UHKPC 52
Subsystem of AGORA2 Klebsiella pneumoniae UHKPC 52, a genome-scale metabolic model of Klebsiella pneumoniae UHKPC 52, version 2.01. It holds 6 reactions and 20 genes.
Reactions are grouped by the subsystem they have in other AGORA2 strains.

- NAD+ + All-trans-Retinol ⇌ H+ + NADH + All-trans-Retinal in the cytoplasm. Retinol Dehydrogenase (All-Trans) (EC 1.1.1.1, 1.1.1.105), encoded by WP_004151585.1 or Y974_RS10970 or Y974_RS21945 or Y974_RS07695 or WP_002901714.1 or WP_002886990.1 or Y974_RS11765 or Y974_RS0126520 or WP_002901258.1 or WP_004151164.1 or Y974_RS20265 or WP_004151427.1 or Y974_RS23065 or WP_002904422.1. Rhea 21287; KEGG R02124; MetaNetX MNXR103439.
- H2O + NAD+ + All-trans-Retinal → 2 H+ + NADH + all-trans-retinoate in the cytoplasm. Retinal Dehydrogenase (EC 1.2.1.36), encoded by Y974_RS23910 or WP_004151587.1. Rhea 42083; KEGG R02123; MetaNetX MNXR103412.
- All-trans-Retinol ⇌ 11-cis-retinol in the cytoplasm. Retinol Isomerase (11-Cis) (EC 5.2.1.7), encoded by WP_002922909.1. MetaNetX MNXR104002.
- Palmitoyl-CoA (n-C16:0CoA) + 11-cis-retinol ⇌ 11-Cis-Retinyl-Palmitate + CoA in the cytoplasm. Long-Chain-Alcohol O-Fatty-Acyltransferase (EC 2.3.1.75, 2.3.1.76, 2.3.1.135), encoded by WP_002913722.1 or Y974_RS17760 or WP_002913196.1. KEGG R08381.
- Acyl coenzyme A + All-trans-Retinol ⇌ Retinyl Ester + CoA + H+ in the cytoplasm. Acyl-CoA:retinol O-acyltransferase, encoded by WP_002913722.1 or WP_002913196.1 or Y974_RS17760.
- 9-cis-Retinal + H2O + NAD+ ⇌ 9-cis-retinoate + 2 H+ + NADH in the cytoplasm. retinal:NAD+ oxidoreductase, encoded by WP_004151587.1 or Y974_RS23910.

Genes: WP_002913722.1, Y974_RS17760, WP_002913196.1, Y974_RS23910, WP_004151587.1, WP_004151585.1, Y974_RS10970, Y974_RS21945, Y974_RS07695, WP_002901714.1, WP_002886990.1, Y974_RS11765, Y974_RS0126520, WP_002901258.1, WP_004151164.1, Y974_RS20265, WP_004151427.1, Y974_RS23065, WP_002904422.1, WP_002922909.1